A KEGG organism pathway
Organism: Vibrio vulnificus MO6-24/O (Prokaryotes > Bacteria > other Gammaproteobacteria > Vibrio)
Projected from a reference pathway through KEGG orthologs, so not all of it need apply to this organism.
Only part of this genome's gene assignments is listed here.

[Interactions and regulation (reference wiring, genes placed by orthology)]
VVMO6_04039 [ompF] activates beta-Lactam antibiotics.
beta-Lactam antibiotics inhibits VVMO6_00318 [mrcA], VVMO6_02312 [mrdA], VVMO6_02583 [ftsI] and the complex of VVMO6_00056 [acrB] group (VVMO6_00056 [acrB], VVMO6_02099 [acrB], VVMO6_03818 [acrB], VVMO6_03993 [acrB]) + VVMO6_00057 [acrA] group (VVMO6_00057 [acrA], VVMO6_02100 [acrA], VVMO6_03819 [acrA], VVMO6_03994 [acrA]) + VVMO6_01648 [tolC]/VVMO6_02608 [tolC]/VVMO6_04400 [tolC].
beta-Lactam antibiotics indirectly activates VVMO6_00704 [ampG] and VVMO6_02014 [oppA] group (VVMO6_02014 [oppA], VVMO6_02013 [oppB], VVMO6_02012 [oppC], VVMO6_02011 [oppD], VVMO6_02010 [oppF], VVMO6_04162 [oppF]).
VVMO6_02014 [oppA] group indirectly activates VVMO6_02492 [nagZ].
VVMO6_00704 [ampG] indirectly activates VVMO6_02492 [nagZ].
VVMO6_00583 [ompU] activates beta-Lactam antibiotics.

[Genes]
VVMO6_02492: beta N-acetyl-glucosaminidase [K01207; EC 3.2.1.52]
VVMO6_00057: probable Co/Zn/Cd efflux system membrane fusion protein [K03585]
VVMO6_02100: membrane fusion protein of RND family multidrug efflux pump [K03585]
VVMO6_03819: membrane-fusion protein [K03585]
VVMO6_03994: membrane-fusion protein [K03585]
VVMO6_02583: cell division protein FtsI (peptidoglycan synthetase) [K03587; EC 3.4.16.4]
VVMO6_00318: multimodular transpeptidase-transglycosylase [K05366; EC 2.4.99.28, 3.4.16.4]
VVMO6_02312: penicillin-binding protein 2 (PBP-2) [K05515; EC 3.4.16.4]
VVMO6_00704: AmpG permease [K08218]
VVMO6_00583: outer membrane protein OmpU [K08720]
VVMO6_04039: putative outer membrane protein [K09476]
VVMO6_02010: oligopeptide transport ATP-binding protein OppF [K10823]
VVMO6_04162: ABC transporter, ATP-binding protein [K10823]
VVMO6_01648: outer membrane protein [K12340]
VVMO6_02608: type I secretion outer membrane protein, TolC precursor [K12340]
VVMO6_04400: type I secretion outer membrane protein TolC precursor [K12340]
VVMO6_02014: oligopeptide ABC transporter periplasmic oligopeptide-binding protein OppA [K15580]
VVMO6_02013: oligopeptide transport system permease protein OppB [K15581]
VVMO6_02012: oligopeptide transport system permease protein OppC [K15582]
VVMO6_02011: oligopeptide transport ATP-binding protein OppD [K15583]
VVMO6_00056: RND multidrug efflux transporter/Acriflavin resistance protein [K18138]
VVMO6_02099: membrane fusion protein of RND family multidrug efflux pump [K18138]
VVMO6_03818: acriflavin resistance protein [K18138]
VVMO6_03993: RND efflux system inner membrane transporter CmeB [K18138]

Name of this pathway: beta-Lactam resistance - Vibrio vulnificus MO6-24/O
KEGG pathway vvm01501
Class: Human Diseases > Drug resistance: antimicrobial

The beta-lactam antibiotics are the most widely used group of antibiotics, which exert their effect by interfering with the structural crosslinking of peptidoglycans in bacterial cell walls. Over the past decades, a rapid increase in the number of beta-lactam-resistant clinical isolates is observed. Bacterial resistance to beta-lactam antibiotics can be achieved by any of the following strategies: producing inactivating enzymes called beta-lactamases, altering the beta-lactam targets of penicillin-binding proteins (PBPs), reducing transport of beta-lactams into the periplasmic space via changes in porins, and using the mechanisms for exclusion of beta-lactams by way of efflux pumps. Resistance may result from intrinsic properties of organisms, through gene mutations, and through plasmid- and transposon-specified genes.
